Peptidoglycan biosynthesis in Christensenella minuta
Subsystem of 626937.26 (emmamglass/ProbioticsAndWomensHealth), a genome-scale metabolic model of Christensenella minuta. It holds 8 reactions and 8 genes.
The model file names no subsystems; reactions are grouped by the subsystem or pathway that their identifiers have in BiGG, VMH, KEGG or MetaCyc, so a group may be only a fragment of its pathway.
The model names genes by KEGG entries, such as acac:EYQ97_14525. These are probably homologs, not this organism's own genes.

1. Undecaprenyl-diphosphate phosphohydrolase (rxn03901_c), EC 3.6.1.27
   Bactoprenyl diphosphate + H2O -> Undecaprenylphosphate + Phosphate + 2 H+  (cytosol)
   Genes: acac:EYQ97_14525 or cmiu:B1H56_11470

2. Udpmurac(Oyl-L-Ala-D-Gamma-Glu-L-Lys-D-Ala-D-Ala):Undecaprenyl-Phosphate Phospho-N-Acetylmuramoyl-Pentapeptide-Transferase (rxn03903_c), EC 2.7.8.13
   UDPMurAc(oyl-L-Ala-D-gamma-Glu-L-Lys-D-Ala-D-Ala) + Undecaprenylphosphate <-> MurAc(oyl-L-Ala-D-gamma-Glu-L-Lys-D-Ala-D-Ala)-diphospho- undecaprenol + UMP  (cytosol)
   Genes: cmiu:B1H56_02900

3. Udp-N-Acetylmuramoyl-L-Alanyl-Gamma-D-Glutamyl-Meso-2,6-Diaminopimeloyl-D-Alanyl-D-Alanine:Undecaprenyl-Phosphate Phospho-N-Acetylmuramoyl-Pentapeptide-Transferase (rxn03904_c), EC 2.7.8.13
   UDP-N-acetylmuramoyl-L-alanyl-D-glutamyl-6-carboxy-L-lysyl-D-alanyl- D-alanine + Undecaprenylphosphate <-> Undecaprenyl-diphospho-N-acetylmuramoyl-L-alanyl-D-glutamyl-meso-2-6-diaminopimeloyl-D-alanyl-D-alanine + UMP  (cytosol)
   Genes: cmiu:B1H56_02900

4. Udp-N-Acetyl-D-Glucosamine:Undecaprenyl-Diphospho-N-Acetylmuramoyl-L-Alanyl-Gamma-D-Glutamyl-Meso-2,6-Diaminopimeloyl-D-Alanyl-D-Alanine 4-Beta-N-Acetylglucosaminlytransferase (rxn03408_c), EC 2.4.1.227
   Undecaprenyl-diphospho-N-acetylmuramoyl-L-alanyl-D-glutamyl-meso-2-6-diaminopimeloyl-D-alanyl-D-alanine + UDP-N-acetylglucosamine <-> Undecaprenyl-diphospho-N-acetylmuramoyl--N-acetylglucosamine-L-ala-D-glu-meso-2-6-diaminopimeloyl-D-ala-D-ala + UDP  (cytosol)
   Genes: lxy:O159_16300 or cmiu:B1H56_06380

5. Udp-N-Acetyl-D-Glucosamine:N-Acetyl-Alpha-D-Muramyl(Oyl-L-Ala-Gamma-D-Glu-L-Lys-D-Ala-D-Ala)-Diphosphoundecaprenol 4-Beta-N-Acetylglucosaminlytransferase (rxn03933_c), EC 2.4.1.227
   UDP-N-acetylglucosamine + MurAc(oyl-L-Ala-D-gamma-Glu-L-Lys-D-Ala-D-Ala)-diphospho- undecaprenol <-> Undecaprenyl-diphospho-N-acetylmuramoyl-(N-acetylglucosamine)-L-alanyl-gamma-D-glutamyl-L-lysyl-D-alanyl-D-alanine + UDP  (cytosol)
   Genes: lxy:O159_16300 or cmiu:B1H56_06380

6. Udp-N-Acetylmuramoyl-L-Alanyl-D-Glutamyl-L-Lysine:Alanyl-D-Alanine Ligase (Adp-Forming) (rxn03140_c), EC 6.3.2.10
   UDP-N-acetylmuramoyl-L-alanyl-D-glutamyl-L-lysine + ATP + Ala-Ala <-> UDP-N-acetylmuramoyl-L-alanyl-D-glutamyl-L-lysyl-D-alanyl-D-alanine + ADP + Phosphate + H+  (cytosol)
   Genes: cmiu:B1H56_08890 or net:Neut_0908 or halk:CUU95_12670

7. UDP-N-acetylmuramoyl-L-alanyl-D-glutamate:L-lysine ligase (rxn02010_c), EC 6.3.2.7
   ATP + L-Lysine + UDP-N-acetylmuramoyl-L-alanyl-D-glutamate -> UDP-N-acetylmuramoyl-L-alanyl-gamma-D-glutamyl-L-lysine + ADP + Phosphate + H+  (cytosol)

8. UDP-N-acetylmuramoyl-L-alanyl-D-glutamyl-L-lysine:alanyl-D-alanine (rxn03141_c), EC 6.3.2.10
   UDP-N-acetylmuramoyl-L-alanyl-gamma-D-glutamyl-L-lysine + ATP + Ala-Ala -> UDPMurAc(oyl-L-Ala-D-gamma-Glu-L-Lys-D-Ala-D-Ala) + ADP + Phosphate + H+  (cytosol)

Genes: acac:EYQ97_14525, cmiu:B1H56_11470, cmiu:B1H56_02900, lxy:O159_16300, cmiu:B1H56_06380, cmiu:B1H56_08890, net:Neut_0908, halk:CUU95_12670